One subsystem of AGORA2 Bacillus cereus F837, a genome-scale metabolic model of Bacillus cereus F837, version 2.01: 11 reactions and 27 genes.

1. S-Alkyl-L-cysteine S-oxide alkyl-sulfenate-lyase
   S-Alkyl-L-cysteine S-oxide <-> 2-aminoacrylic acid + Alkyl sulfenate  (cytosol)
   Genes: BCF_RS24225 or BCF_RS20805 or WP_001201906.1 or WP_001175851.1 or WP_000122276.1

2. thiol-containing-reductant:hydroperoxide oxidoreductase
   2 Aryl thiol + Hydroperoxide <-> H2O + alcohol + Oxidized thiol-containing reductant (R-S-S-R)  (cytosol)
   Genes: WP_000924422.1 or WP_000259037.1

3. 2-mercaptoethanesulfonate,acetoacetate:NADP+ oxidoreductase
   Acetoacetate + Coenzyme M + NADP+ <-> CO2 + NADPH + 2-(2-Oxopropylthio)ethanesulfonate  (cytosol)
   Genes: WP_001288072.1

4. S-Methyl-3-phospho-1-thio-D-glycerate phosphohydrolase
   H2O + S-Methyl-3-phospho-1-thio-D-glycerate <-> H+ + S-Methyl-1-thio-D-glycerate + phosphate  (cytosol)
   Genes: BCF_RS10955 or WP_000288822.1

5. Sulfoacetaldehyde acetyltransferase, EC 2.3.3.15
   phosphate + Sulfoacetaldehyde -> Acetyl phosphate + H+ + Sulfite  (cytosol)
   Genes: BCF_RS11525

6. Sulfite reductase (ferredoxin), EC 1.8.7.1
   3 Oxidized ferredoxin + 3 H2O + Hydrogen sulfide <-> 3 Reduced ferredoxin + 2 H+ + Sulfite  (cytosol)
   Genes: BCF_RS07100

7. sulfite reductase (NADPH2), EC 1.8.2.2
   3 H2O + Hydrogen sulfide + 3 NADP+ <-> 5 H+ + 3 NADPH + Sulfite  (cytosol)
   Genes: unknown gene and BCF_RS23470

8. Thiosulfate thiol sulfurtransferase
   2 Reduced glutathione + thiosulfate(2-) <-> Oxidized glutathione + Hydrogen sulfide + Sulfite  (cytosol)
   Genes: WP_001020761.1 or BCF_RS21675 or WP_000973787.1 or BCF_RS21500 or WP_000439913.1

9. FMN-dependent monooxygenase taurine
   Reduced FMN + O2 + Taurine -> Aminoacetaldehyde + FMN + H2O + H+ + Sulfite  (cytosol)
   Genes: WP_000422283.1 or BCF_RS14010

10. AMP,sulfite:thioredoxin-disulfide oxidoreductase(adenosine-5-phosphosulfate-forming), EC 1.8.4.10
   H2O + Phosphoadenosine phosphosulfate + Reduced thioredoxin -> AMP + 2 H+ + phosphate + Sulfite + Oxidized thioredoxin  (cytosol)
   Genes: BCF_RS07085 and BCF_RS07085

11. Thioredoxin reductase (EC 1.8.1.9)
   H+ + NADPH + Oxidized thioredoxin <-> NADP+ + Reduced thioredoxin  (cytosol)
   Genes: BCF_RS24325 or BCF_RS07450 or BCF_RS25360 or BCF_RS13295 or WP_000873817.1 or BCF_RS02015

Subsystem: Sulfur metabolism